Organism: Bacillus subtilis
Category: Metabolite Pathway / Metabolic
Propagated by homology from SMP0000847

Summary
Glycolic acid is introduced into the cytoplasm through either a glycolate / lactate:H+ symporter or a acetate / glycolate transporter. Once inside, glycolic acid reacts with an oxidized electron-transfer flavoprotein through a glycolate oxidase resulting in a reduced acceptor and glyoxylic acid. Glyoxylic acid can also be obtained from the introduction of glyoxylic acid. It can also be obtained from the metabolism of (S)-allantoin. S-allantoin is introduced into the cytoplasm through a purine and pyrimidine transporter(allantoin specific). Once inside, the compound reacts with water through a allantoinase resulting in hydrogen ion and allantoic acid. Allantoic acid then reacts with water and hydrogen ion through a allantoate amidohydrolase resulting in a carbon dioxide, ammonium and S-ureidoglycine. The latter compound reacts with water through a S-ureidoglycine aminohydrolase resulting in ammonium and S-ureidoglycolic acid which in turn reacts with a Ureidoglycolate lyase resulting in urea and glyoxylic acid. Glyoxylic acid can either be metabolized into L-malic acid by a reaction with acetyl-CoA and Water through a malate synthase G which also releases hydrogen ion and Coenzyme A. L-malic acid is then incorporated into the TCA cycle. Glyoxylic acid can also be metabolized by glyoxylate carboligase, releasing a carbon dioxide and tartronate semialdehyde. The latter compound is then reduced by an NADH driven tartronate semialdehyde reductase 2 resulting in glyceric acid. Glyceric acid is phosphorylated by a glycerate kinase 2 resulting in a 3-phosphoglyceric acid. This compound is then integrated into various other pathways: cysteine biosynthesis, serine biosynthesis and glycolysis and pyruvate dehydrogenase.

Pathway: Glycolate and Glyoxylate Degradation (SMP0667088)